A KEGG organism pathway
Organism: Francisella tularensis subsp. tularensis SCHU S4 (Prokaryotes > Bacteria > other Gammaproteobacteria > Francisella)
Projected from a reference pathway through KEGG orthologs, so not all of it need apply to this organism.

[Reaction sequence 1]
1. 3-Phospho-D-glycerate <=> 3-Phosphonooxypyruvate. 3-Phospho-D-glycerate + NAD+ <=> 3-Phosphonooxypyruvate + NADH + H+ (R01513, EC 1.1.1.95). Catalysed by D-3-phosphoglycerate dehydrogenase / 2-oxoglutarate reductase: serA (FTT_1230).
2. 3-Phosphonooxypyruvate <=> O-Phospho-L-serine. O-Phospho-L-serine + 2-Oxoglutarate <=> 3-Phosphonooxypyruvate + L-Glutamate (R04173, EC 2.6.1.52). Catalysed by phosphoserine aminotransferase: serC (FTT_0560c).
3. O-Phospho-L-serine => L-Serine. O-Phospho-L-serine + H2O <=> L-Serine + Orthophosphate (R00582, EC 3.1.3.3). Catalysed by phosphoserine phosphatase: FTT_0568.

[Reaction sequence 2]
1. Glycine + Lipoylprotein <=> [Protein]-S8-aminomethyldihydrolipoyllysine + CO2 (R03425, EC 1.4.4.2). Catalysed by glycine cleavage system P protein (glycine dehydrogenase) subunit 1: gcvP1 (FTT_0409); glycine cleavage system P protein (glycine dehydrogenase) subunit 2: gcvP2 (FTT_0410).
2. [Protein]-S8-aminomethyldihydrolipoyllysine + Tetrahydrofolate <=> Dihydrolipoylprotein + 5,10-Methylenetetrahydrofolate + Ammonia (R04125, EC 2.1.2.10). Catalysed by glycine cleavage system T protein (aminomethyltransferase): gcvT (FTT_0407).
3. Dihydrolipoylprotein => Lipoylprotein. Dihydrolipoylprotein + NAD+ <=> Lipoylprotein + NADH + H+ (R03815, EC 1.8.1.4). Catalysed by dihydrolipoyl dehydrogenase: lpd (FTT_1483c).
4. From the substrate of step 2: Glycine + Tetrahydrofolate => Ammonia + 5,10-Methylenetetrahydrofolate. Glycine + Tetrahydrofolate + NAD+ <=> 5,10-Methylenetetrahydrofolate + Ammonia + CO2 + NADH + H+ (R01221, EC 1.4.1.27). Catalysed by glycine cleavage system P protein (glycine dehydrogenase) subunit 1: gcvP1; glycine cleavage system P protein (glycine dehydrogenase) subunit 2: gcvP2; dihydrolipoyl dehydrogenase: lpd; glycine cleavage system T protein (aminomethyltransferase): gcvT; glycine cleavage system H protein: gcvH1 (FTT_0408), gcvH2 (FTT_0812).

[Further reactions]
4-Phospho-L-aspartate => L-Aspartate 4-semialdehyde. L-Aspartate 4-semialdehyde + Orthophosphate + NADP+ <=> 4-Phospho-L-aspartate + NADPH + H+ (R02291, EC 1.2.1.11). Catalysed by aspartate-semialdehyde dehydrogenase: asd (FTT_0425c).
O-Phospho-L-homoserine => L-Threonine. O-Phospho-L-homoserine + H2O <=> L-Threonine + Orthophosphate (R01466, EC 4.2.3.1). Catalysed by threonine synthase: thrC1 (FTT_0428).
Glycine <=> L-Serine. 5,10-Methylenetetrahydrofolate + Glycine + H2O <=> Tetrahydrofolate + L-Serine (R00945, EC 2.1.2.1). Catalysed by glycine hydroxymethyltransferase: glyA (FTT_1241).
L-Serine => Pyruvate. L-Serine <=> Pyruvate + Ammonia (R00220, EC 4.3.1.17). Catalysed by L-serine dehydratase: sdaA (FTT_0577).
Glycine <=> L-2-Amino-3-oxobutanoic acid. Acetyl-CoA + Glycine <=> CoA + L-2-Amino-3-oxobutanoic acid (R00371, EC 2.3.1.29). Catalysed by glycine C-acetyltransferase: kbl (FTT_0714c).
L-Threonine => L-2-Amino-3-oxobutanoic acid. L-Threonine + NAD+ <=> L-2-Amino-3-oxobutanoic acid + NADH + H+ (R01465, EC 1.1.1.103). Catalysed by threonine 3-dehydrogenase: tdh (FTT_0713c).
L-Serine => Phosphatidylserine. CDP-diacylglycerol + L-Serine <=> CMP + Phosphatidylserine (R01800, EC 2.7.8.8). Catalysed by CDP-diacylglycerol---serine O-phosphatidyltransferase: FTT_0835.
L-Serine => L-Tryptophan. L-Serine + Indoleglycerol phosphate <=> L-Tryptophan + D-Glyceraldehyde 3-phosphate + H2O (R02722, EC 4.2.1.20). Catalysed by tryptophan synthase alpha chain: trpA (FTT_1772c); tryptophan synthase beta chain: trpB (FTT_1773c).
2-Phospho-D-glycerate <=> 3-Phospho-D-glycerate (R01518, EC 5.4.2.12). Catalysed by 2,3-bisphosphoglycerate-independent phosphoglycerate mutase: gpmI (FTT_1329).

The pathway described above: Glycine, serine and threonine metabolism - Francisella tularensis subsp. tularensis SCHU S4
KEGG pathway ftu00260
Class: Metabolism > Amino acid metabolism

[Modules complete in this genome]
Serine biosynthesis, glycerate-3P => serine (M00020)
Glycine cleavage system (M00621)
